CoA synthesis in Enterococcus dispar ATCC 51266
Subsystem of AGORA 1.03 Enterococcus dispar ATCC 51266, a genome-scale metabolic model of Enterococcus dispar ATCC 51266. It holds 11 reactions and 11 genes.

1. acyl-carrier protein synthase, EC 2.7.8.7
   apoprotein + CoA -> acyl carrier protein + H+ + adenosine 3,5-bismonophosphate(4-)  (cytosol)
   Genes: g.29867.CDS.1868 or g.29867.CDS.975

2. Pantothenate Kinase, EC 2.7.1.33
   ATP + (R)-Pantothenate -> D-4-Phosphopantothenate + ADP + H+  (cytosol)
   Genes: 1139219.3.peg.2311

3. Phosphopantothenate-Cysteine Ligase, EC 6.3.2, 6.3.2.5
   D-4-Phosphopantothenate + ATP + L-cysteine -> N-((R)-4-Phosphopantothenoyl)-L-cysteine + AMP + H+ + Diphosphate  (cytosol)
   Genes: 1139219.3.peg.138

4. Phosphopantothenoylcysteine Decarboxylase, EC 4.1.1.36
   N-((R)-4-Phosphopantothenoyl)-L-cysteine + H+ -> CO2 + Pantetheine 4-phosphate  (cytosol)
   Genes: 1139219.3.peg.137

5. Phosphopantetheine Adenylyltransferase (Ec 2.7.7.3)
   ATP + H+ + Pantetheine 4-phosphate -> Dephospho-CoA + Diphosphate  (cytosol)
   Genes: 1139219.3.peg.534

6. Dephospho Coenzyme A Kinase, EC 2.7.1.24
   ATP + Dephospho-CoA -> ADP + CoA + H+  (cytosol)
   Genes: 1139219.3.peg.549

7. ATP:Pantothenate 4-Phosphotransferase
   ATP + pantetheine <-> ADP + H+ + Pantetheine 4-phosphate  (cytosol)
   Genes: g.29867.CDS.1685

8. (R)-4-Phosphopantothenate:L-Cysteine Ligase Ec:6.3.2.5
   D-4-Phosphopantothenate + CTP + L-cysteine -> N-((R)-4-Phosphopantothenoyl)-L-cysteine + CMP + H+ + Diphosphate  (cytosol)
   Genes: g.29867.CDS.1887

9. 2 dehydropantoate formaldehyde lyase 3 methyl 2 oxobutanoate forming
   2-Dehydropantoate <-> 3-methyl-2-oxobutanoate + formaldehyde  (cytosol)
   Genes: g.29867.CDS.965

10. 3-methyl-2-oxobutanoate hydroxymethyltransferase, EC 2.1.2.11
   3-methyl-2-oxobutanoate + H2O + 5,10-Methylenetetrahydrofolate -> 2-Dehydropantoate + 5,6,7,8-Tetrahydrofolate  (cytosol)
   Genes: g.29867.CDS.965

11. 2 dehydropantoate 2 reductase
   2-Dehydropantoate + H+ + NADPH <-> NADP+ + (R)-Pantoate  (cytosol)
   Genes: g.29867.CDS.954